tarmod4 (hongzhonglu/AlphaGEM): Inositol phosphate metabolism (part 1 of 2)
Organism: Saccharomyces cerevisiae S288C
171 reactions and 15 genes.

1. 4PP-IP5 depyrophosphorylation to IP6, EC 2.7.4.21, 2.7.4.24, 3.6.1.52, 3.6.1.60
   4-diphospho-1D-myo-inositol pentakisphosphate + H2O -> H+ + myo-inositol hexakisphosphate + phosphate  (cytosol)
   Genes: O74429 or Q09790
   Evidence: PMID 17412958
   Note: model.S(601,56) curated (PR #222) | rxnDirection curated (PR #227)

2. 5-diphosphoinositol-1,2,3,4,6-pentakisphosphate diphosphohydrolase, EC 3.6.1.52, 3.6.1.60
   5-diphospho-1D-myo-inositol pentakisphosphate + H2O -> H+ + myo-inositol hexakisphosphate + phosphate  (cytosol)
   Genes: Q09790
   Evidence: PMID 10419486
   Note: model.S(601,65) curated (PR #222)

3. 5PP-IP5 pyrophosphorylation to 4,5-PP2-IP4, EC 2.7.4.21, 2.7.4.24
   5-diphospho-1D-myo-inositol pentakisphosphate + 2 H+ + phosphate <-> 4,5-bis(diphospho)-1D-myo-inositol tetrakisphosphate + H2O  (cytosol)
   Genes: O74429
   Evidence: PMID 17412958

4. 5PP-IP5 pyrophosphorylation to 5,6-PP2-IP4, EC 2.7.4.21, 2.7.4.24
   5-diphospho-1D-myo-inositol pentakisphosphate + 2 H+ + phosphate <-> 5,6-bis(diphospho)-1D-myo-inositol tetrakisphosphate + H2O  (cytosol)
   Genes: O74429
   Evidence: PMID 17412958

5. diphosphoinositol-1,3,4,6-tetrakisphosphate diphosphohydrolase, EC 3.6.1.52, 3.6.1.60
   5,6-bis(diphospho)-1D-myo-inositol tetrakisphosphate + 3 H2O -> 3 H+ + myo-inositol 1,3,4,5,6-pentakisphosphate + 3 phosphate  (cytosol)
   Genes: Q09790
   Evidence: PMID 10419486
   Note: model.S(601,314) curated (PR #222)

6. 6PP-IP5 depyrophosphorylation to IP6, EC 2.7.4.21, 2.7.4.24, 3.6.1.52, 3.6.1.60
   6-diphospho-1D-myo-inositol pentakisphosphate + H2O -> H+ + myo-inositol hexakisphosphate + phosphate  (cytosol)
   Genes: O74429 or Q09790
   Evidence: PMID 17412958
   Note: model.S(601,75) curated (PR #222) | rxnDirection curated (PR #227)

7. myo-inositol 1-phosphatase, EC 3.1.3.25
   1D-myo-inositol 1-phosphate + H2O -> myo-inositol + phosphate  (cytosol)
   Genes: O94505
   Evidence: PMID 10844654

8. PI synthase (1-16:0, 2-16:1), ER membrane, EC 2.7.8.11
   CDP-diacylglycerol (1-16:0, 2-16:1) + myo-inositol -> 2 H+ + CMP + 1-phosphatidyl-1D-myo-inositol (1-16:0, 2-16:1)  (erm)
   Genes: Q10153
   Evidence: PMID 22345606
   Note: model.S(1281,1146) curated (PR #222)

9. PI synthase (1-16:1, 2-16:1), ER membrane, EC 2.7.8.11
   CDP-diacylglycerol (1-16:1, 2-16:1) + myo-inositol -> 2 H+ + CMP + 1-phosphatidyl-1D-myo-inositol (1-16:1, 2-16:1)  (erm)
   Genes: Q10153
   Evidence: PMID 22345606
   Note: model.S(1281,1147) curated (PR #222)

10. PI synthase (1-18:0, 2-16:1), ER membrane, EC 2.7.8.11
   CDP-diacylglycerol (1-18:0, 2-16:1) + myo-inositol -> 2 H+ + CMP + 1-phosphatidyl-1D-myo-inositol (1-18:0, 2-16:1)  (erm)
   Genes: Q10153
   Evidence: PMID 22345606
   Note: model.S(1281,1148) curated (PR #222)

11. PI synthase (1-18:1, 2-16:1), ER membrane, EC 2.7.8.11
   CDP-diacylglycerol (1-18:1, 2-16:1) + myo-inositol -> 2 H+ + CMP + 1-phosphatidyl-1D-myo-inositol (1-18:1, 2-16:1)  (erm)
   Genes: Q10153
   Evidence: PMID 22345606
   Note: model.S(1281,1149) curated (PR #222)

12. PI synthase (1-16:0, 2-18:1), ER membrane, EC 2.7.8.11
   CDP-diacylglycerol (1-16:0, 2-18:1) + myo-inositol -> 2 H+ + CMP + 1-phosphatidyl-1D-myo-inositol (1-16:0, 2-18:1)  (erm)
   Genes: Q10153
   Evidence: PMID 22345606
   Note: model.S(1281,1150) curated (PR #222)

13. PI synthase (1-16:1, 2-18:1), ER membrane, EC 2.7.8.11
   CDP-diacylglycerol (1-16:1, 2-18:1) + myo-inositol -> 2 H+ + CMP + 1-phosphatidyl-1D-myo-inositol (1-16:1, 2-18:1)  (erm)
   Genes: Q10153
   Evidence: PMID 22345606
   Note: model.S(1281,1151) curated (PR #222)

14. PI synthase (1-18:0, 2-18:1), ER membrane, EC 2.7.8.11
   CDP-diacylglycerol (1-18:0, 2-18:1) + myo-inositol -> 2 H+ + CMP + 1-phosphatidyl-1D-myo-inositol (1-18:0, 2-18:1)  (erm)
   Genes: Q10153
   Evidence: PMID 22345606
   Note: model.S(1281,1152) curated (PR #222)

15. PI synthase (1-18:1, 2-18:1), ER membrane, EC 2.7.8.11
   CDP-diacylglycerol (1-18:1, 2-18:1) + myo-inositol -> 2 H+ + CMP + 1-phosphatidyl-1D-myo-inositol (1-18:1, 2-18:1)  (erm)
   Genes: Q10153
   Evidence: PMID 22345606
   Note: model.S(1281,1153) curated (PR #222)

16. phosphatidylinositol 4-kinase (1-16:0, 2-16:1), vacuolar membrane, EC 2.7.1.67
   H+ + 1-phosphatidyl-1D-myo-inositol (1-16:0, 2-16:1) + ATP -> ADP + 1-phosphatidyl-1D-myo-inositol 4-phosphate (1-16:0, 2-16:1)  (vm)
   Genes: Q9UT42
   Evidence: PMID 22345606
   Note: model.S(1658,1512) curated (PR #222)

17. phosphatidylinositol 4-kinase (1-16:1, 2-16:1), vacuolar membrane, EC 2.7.1.67
   H+ + ATP + 1-phosphatidyl-1D-myo-inositol (1-16:1, 2-16:1) -> ADP + 1-phosphatidyl-1D-myo-inositol 4-phosphate (1-16:1, 2-16:1)  (vm)
   Genes: Q9UT42
   Evidence: PMID 22345606
   Note: model.S(1658,1513) curated (PR #222)

18. phosphatidylinositol 4-kinase (1-18:0, 2-16:1), vacuolar membrane, EC 2.7.1.67
   H+ + ATP + 1-phosphatidyl-1D-myo-inositol (1-18:0, 2-16:1) -> ADP + 1-phosphatidyl-1D-myo-inositol 4-phosphate (1-18:0, 2-16:1)  (vm)
   Genes: Q9UT42
   Evidence: PMID 22345606
   Note: model.S(1658,1514) curated (PR #222)

19. phosphatidylinositol 4-kinase (1-18:1, 2-16:1), vacuolar membrane, EC 2.7.1.67
   H+ + ATP + 1-phosphatidyl-1D-myo-inositol (1-18:1, 2-16:1) -> ADP + 1-phosphatidyl-1D-myo-inositol 4-phosphate (1-18:1, 2-16:1)  (vm)
   Genes: Q9UT42
   Evidence: PMID 22345606
   Note: model.S(1658,1515) curated (PR #222)

20. phosphatidylinositol 4-kinase (1-16:0, 2-18:1), vacuolar membrane, EC 2.7.1.67
   H+ + ATP + 1-phosphatidyl-1D-myo-inositol (1-16:0, 2-18:1) -> ADP + 1-phosphatidyl-1D-myo-inositol 4-phosphate (1-16:0, 2-18:1)  (vm)
   Genes: Q9UT42
   Evidence: PMID 22345606
   Note: model.S(1658,1516) curated (PR #222)

21. phosphatidylinositol 4-kinase (1-16:1, 2-18:1), vacuolar membrane, EC 2.7.1.67
   H+ + ATP + 1-phosphatidyl-1D-myo-inositol (1-16:1, 2-18:1) -> ADP + 1-phosphatidyl-1D-myo-inositol 4-phosphate (1-16:1, 2-18:1)  (vm)
   Genes: Q9UT42
   Evidence: PMID 22345606
   Note: model.S(1658,1517) curated (PR #222)

22. phosphatidylinositol 4-kinase (1-18:0, 2-18:1), vacuolar membrane, EC 2.7.1.67
   H+ + ATP + 1-phosphatidyl-1D-myo-inositol (1-18:0, 2-18:1) -> ADP + 1-phosphatidyl-1D-myo-inositol 4-phosphate (1-18:0, 2-18:1)  (vm)
   Genes: Q9UT42
   Evidence: PMID 22345606
   Note: model.S(1658,1518) curated (PR #222)

23. phosphatidylinositol 4-kinase (1-18:1, 2-18:1), vacuolar membrane, EC 2.7.1.67
   H+ + ATP + 1-phosphatidyl-1D-myo-inositol (1-18:1, 2-18:1) -> ADP + 1-phosphatidyl-1D-myo-inositol 4-phosphate (1-18:1, 2-18:1)  (vm)
   Genes: Q9UT42
   Evidence: PMID 22345606
   Note: model.S(1658,1519) curated (PR #222)

24. phosphatidylinositol 4-kinase (1-16:0, 2-16:1), nucleus, EC 2.7.1.67
   ATP + H+ + 1-phosphatidyl-1D-myo-inositol (1-16:0, 2-16:1) -> ADP + 1-phosphatidyl-1D-myo-inositol 4-phosphate (1-16:0, 2-16:1)  (nucleus)
   Genes: Q10366
   Evidence: PMID 22345606
   Note: model.S(607,1528) curated (PR #222)

25. phosphatidylinositol 4-kinase (1-16:1, 2-16:1), nucleus, EC 2.7.1.67
   ATP + H+ + 1-phosphatidyl-1D-myo-inositol (1-16:1, 2-16:1) -> ADP + 1-phosphatidyl-1D-myo-inositol 4-phosphate (1-16:1, 2-16:1)  (nucleus)
   Genes: Q10366
   Evidence: PMID 22345606
   Note: model.S(607,1529) curated (PR #222)

26. phosphatidylinositol 4-kinase (1-18:0, 2-16:1), nucleus, EC 2.7.1.67
   ATP + H+ + 1-phosphatidyl-1D-myo-inositol (1-18:0, 2-16:1) -> ADP + 1-phosphatidyl-1D-myo-inositol 4-phosphate (1-18:0, 2-16:1)  (nucleus)
   Genes: Q10366
   Evidence: PMID 22345606
   Note: model.S(607,1530) curated (PR #222)

27. phosphatidylinositol 4-kinase (1-18:1, 2-16:1), nucleus, EC 2.7.1.67
   ATP + H+ + 1-phosphatidyl-1D-myo-inositol (1-18:1, 2-16:1) -> ADP + 1-phosphatidyl-1D-myo-inositol 4-phosphate (1-18:1, 2-16:1)  (nucleus)
   Genes: Q10366
   Evidence: PMID 22345606
   Note: model.S(607,1531) curated (PR #222)

28. phosphatidylinositol 4-kinase (1-16:0, 2-18:1), nucleus, EC 2.7.1.67
   ATP + H+ + 1-phosphatidyl-1D-myo-inositol (1-16:0, 2-18:1) -> ADP + 1-phosphatidyl-1D-myo-inositol 4-phosphate (1-16:0, 2-18:1)  (nucleus)
   Genes: Q10366
   Evidence: PMID 22345606
   Note: model.S(607,1532) curated (PR #222)

29. phosphatidylinositol 4-kinase (1-16:1, 2-18:1), nucleus, EC 2.7.1.67
   ATP + H+ + 1-phosphatidyl-1D-myo-inositol (1-16:1, 2-18:1) -> ADP + 1-phosphatidyl-1D-myo-inositol 4-phosphate (1-16:1, 2-18:1)  (nucleus)
   Genes: Q10366
   Evidence: PMID 22345606
   Note: model.S(607,1533) curated (PR #222)

30. phosphatidylinositol 4-kinase (1-18:0, 2-18:1), nucleus, EC 2.7.1.67
   ATP + H+ + 1-phosphatidyl-1D-myo-inositol (1-18:0, 2-18:1) -> ADP + 1-phosphatidyl-1D-myo-inositol 4-phosphate (1-18:0, 2-18:1)  (nucleus)
   Genes: Q10366
   Evidence: PMID 22345606
   Note: model.S(607,1534) curated (PR #222)

31. phosphatidylinositol 4-kinase (1-18:1, 2-18:1), nucleus, EC 2.7.1.67
   ATP + H+ + 1-phosphatidyl-1D-myo-inositol (1-18:1, 2-18:1) -> ADP + 1-phosphatidyl-1D-myo-inositol 4-phosphate (1-18:1, 2-18:1)  (nucleus)
   Genes: Q10366
   Evidence: PMID 22345606
   Note: model.S(607,1535) curated (PR #222)

32. PI 3-P 5-kinase (1-16:0, 2-16:1), vacuolar membrane, EC 2.7.1.150
   H+ + ATP + 1-phosphatidyl-1D-myo-inositol 3-phosphate (1-16:0, 2-16:1) -> ADP + 1-phosphatidyl-1D-myo-inositol 3,5-bisphosphate (1-16:0, 2-16:1)  (vm)
   Genes: O59722
   Evidence: PMID 22345606
   Note: model.S(1658,1560) curated (PR #222)

33. PI 3-P 5-kinase (1-16:1, 2-16:1), vacuolar membrane, EC 2.7.1.150
   H+ + ATP + 1-phosphatidyl-1D-myo-inositol 3-phosphate (1-16:1, 2-16:1) -> ADP + 1-phosphatidyl-1D-myo-inositol 3,5-bisphosphate (1-16:1, 2-16:1)  (vm)
   Genes: O59722
   Evidence: PMID 22345606
   Note: model.S(1658,1561) curated (PR #222)

34. PI 3-P 5-kinase (1-18:0, 2-16:1), vacuolar membrane, EC 2.7.1.150
   H+ + ATP + 1-phosphatidyl-1D-myo-inositol 3-phosphate (1-18:0, 2-16:1) -> ADP + 1-phosphatidyl-1D-myo-inositol 3,5-bisphosphate (1-18:0, 2-16:1)  (vm)
   Genes: O59722
   Evidence: PMID 22345606
   Note: model.S(1658,1562) curated (PR #222)

35. PI 3-P 5-kinase (1-18:1, 2-16:1), vacuolar membrane, EC 2.7.1.150
   H+ + ATP + 1-phosphatidyl-1D-myo-inositol 3-phosphate (1-18:1, 2-16:1) -> ADP + 1-phosphatidyl-1D-myo-inositol 3,5-bisphosphate (1-18:1, 2-16:1)  (vm)
   Genes: O59722
   Evidence: PMID 22345606
   Note: model.S(1658,1563) curated (PR #222)

36. PI 3-P 5-kinase (1-16:0, 2-18:1), vacuolar membrane, EC 2.7.1.150
   H+ + ATP + 1-phosphatidyl-1D-myo-inositol 3-phosphate (1-16:0, 2-18:1) -> ADP + 1-phosphatidyl-1D-myo-inositol 3,5-bisphosphate (1-16:0, 2-18:1)  (vm)
   Genes: O59722
   Evidence: PMID 22345606
   Note: model.S(1658,1564) curated (PR #222)

37. PI 3-P 5-kinase (1-16:1, 2-18:1), vacuolar membrane, EC 2.7.1.150
   H+ + ATP + 1-phosphatidyl-1D-myo-inositol 3-phosphate (1-16:1, 2-18:1) -> ADP + 1-phosphatidyl-1D-myo-inositol 3,5-bisphosphate (1-16:1, 2-18:1)  (vm)
   Genes: O59722
   Evidence: PMID 22345606
   Note: model.S(1658,1565) curated (PR #222)

38. PI 3-P 5-kinase (1-18:0, 2-18:1), vacuolar membrane, EC 2.7.1.150
   H+ + ATP + 1-phosphatidyl-1D-myo-inositol 3-phosphate (1-18:0, 2-18:1) -> ADP + 1-phosphatidyl-1D-myo-inositol 3,5-bisphosphate (1-18:0, 2-18:1)  (vm)
   Genes: O59722
   Evidence: PMID 22345606
   Note: model.S(1658,1566) curated (PR #222)

39. PI 3-P 5-kinase (1-18:1, 2-18:1), vacuolar membrane, EC 2.7.1.150
   H+ + ATP + 1-phosphatidyl-1D-myo-inositol 3-phosphate (1-18:1, 2-18:1) -> ADP + 1-phosphatidyl-1D-myo-inositol 3,5-bisphosphate (1-18:1, 2-18:1)  (vm)
   Genes: O59722
   Evidence: PMID 22345606
   Note: model.S(1658,1567) curated (PR #222)

40. PI 4,5-P2 phospholipase C (1-16:0, 2-16:1), cytoplasm, EC 3.1.4.11
   H2O + 1-phosphatidyl-1D-myo-inositol 4,5-bisphosphate (1-16:0, 2-16:1) -> 6 H+ + diglyceride (1-16:0, 2-16:1) + 1D-myo-inositol 1,4,5-trisphosphate  (cytosol)
   Genes: P40977
   Evidence: PMID 17382260
   Note: model.S(601,1756) curated (PR #222)

41. PI 4,5-P2 phospholipase C (1-16:1, 2-16:1), cytoplasm, EC 3.1.4.11
   H2O + 1-phosphatidyl-1D-myo-inositol 4,5-bisphosphate (1-16:1, 2-16:1) -> 6 H+ + 1D-myo-inositol 1,4,5-trisphosphate + diglyceride (1-16:1, 2-16:1)  (cytosol)
   Genes: P40977
   Evidence: PMID 17382260
   Note: model.S(601,1757) curated (PR #222)

42. PI 4,5-P2 phospholipase C (1-18:0, 2-16:1), cytoplasm, EC 3.1.4.11
   H2O + 1-phosphatidyl-1D-myo-inositol 4,5-bisphosphate (1-18:0, 2-16:1) -> 6 H+ + 1D-myo-inositol 1,4,5-trisphosphate + diglyceride (1-18:0, 2-16:1)  (cytosol)
   Genes: P40977
   Evidence: PMID 17382260
   Note: model.S(601,1758) curated (PR #222)

43. PI 4,5-P2 phospholipase C (1-18:1, 2-16:1), cytoplasm, EC 3.1.4.11
   H2O + 1-phosphatidyl-1D-myo-inositol 4,5-bisphosphate (1-18:1, 2-16:1) -> 6 H+ + 1D-myo-inositol 1,4,5-trisphosphate + diglyceride (1-18:1, 2-16:1)  (cytosol)
   Genes: P40977
   Evidence: PMID 17382260
   Note: model.S(601,1759) curated (PR #222)

44. PI 4,5-P2 phospholipase C (1-16:0, 2-18:1), cytoplasm, EC 3.1.4.11
   H2O + 1-phosphatidyl-1D-myo-inositol 4,5-bisphosphate (1-16:0, 2-18:1) -> 6 H+ + 1D-myo-inositol 1,4,5-trisphosphate + diglyceride (1-16:0, 2-18:1)  (cytosol)
   Genes: P40977
   Evidence: PMID 17382260
   Note: model.S(601,1760) curated (PR #222)

45. PI 4,5-P2 phospholipase C (1-16:1, 2-18:1), cytoplasm, EC 3.1.4.11
   H2O + 1-phosphatidyl-1D-myo-inositol 4,5-bisphosphate (1-16:1, 2-18:1) -> 6 H+ + 1D-myo-inositol 1,4,5-trisphosphate + diglyceride (1-16:1, 2-18:1)  (cytosol)
   Genes: P40977
   Evidence: PMID 17382260
   Note: model.S(601,1761) curated (PR #222)

46. PI 4,5-P2 phospholipase C (1-18:0, 2-18:1), cytoplasm, EC 3.1.4.11
   H2O + 1-phosphatidyl-1D-myo-inositol 4,5-bisphosphate (1-18:0, 2-18:1) -> 6 H+ + 1D-myo-inositol 1,4,5-trisphosphate + diglyceride (1-18:0, 2-18:1)  (cytosol)
   Genes: P40977
   Evidence: PMID 17382260
   Note: model.S(601,1762) curated (PR #222)

47. PI 4,5-P2 phospholipase C (1-18:1, 2-18:1), cytoplasm, EC 3.1.4.11
   H2O + 1-phosphatidyl-1D-myo-inositol 4,5-bisphosphate (1-18:1, 2-18:1) -> 6 H+ + 1D-myo-inositol 1,4,5-trisphosphate + diglyceride (1-18:1, 2-18:1)  (cytosol)
   Genes: P40977
   Evidence: PMID 17382260
   Note: model.S(601,1763) curated (PR #222)

48. PI 4,5-P2 phospholipase C (1-16:0, 2-16:1), nucleus, EC 3.1.4.11
   H2O + 1-phosphatidyl-1D-myo-inositol 4,5-bisphosphate (1-16:0, 2-16:1) -> 1D-myo-inositol 1,4,5-trisphosphate + 6 H+ + diglyceride (1-16:0, 2-16:1)  (nucleus)
   Genes: P40977
   Evidence: PMID 17382260
   Note: model.S(607,1764) curated (PR #222)

49. inositol-1,4,5-triphosphate 6-kinase, nucleus, EC 2.7.1.151
   1D-myo-inositol 1,4,5-trisphosphate + ATP -> 1D-myo-inositol 1,4,5,6-tetrakisphosphate + ADP + H+  (nucleus)
   Genes: Q9US14
   Evidence: PMID 11956213
   Note: model.S(607,459) curated (PR #222)

50. inositol-1,4,5,6- tetrakisphosphate 3-kinase, nucleus, EC 2.7.1.151
   1D-myo-inositol 1,4,5,6-tetrakisphosphate + ATP -> ADP + H+ + myo-inositol 1,3,4,5,6-pentakisphosphate  (nucleus)
   Genes: Q9US14
   Evidence: PMID 11956213
   Note: model.S(607,458) curated (PR #222)

51. inositol-1,4,5-trisphosphate 3-kinase, nucleus, EC 2.7.1.151
   1D-myo-inositol 1,4,5-trisphosphate + ATP -> 1D-myo-inositol 1,3,4,5-tetrakisphosphate + ADP + H+  (nucleus)
   Genes: Q9US14
   Evidence: PMID 11956213
   Note: model.S(607,460) curated (PR #222)

52. inositol-1,3,4,5-triphosphate 6-kinase, nucleus, EC 2.7.1.151
   1D-myo-inositol 1,3,4,5-tetrakisphosphate + ATP -> ADP + H+ + myo-inositol 1,3,4,5,6-pentakisphosphate  (nucleus)
   Genes: Q9US14
   Evidence: PMID 11956213
   Note: model.S(607,457) curated (PR #222)

53. PI 4,5-P2 phospholipase C (1-16:1, 2-16:1), nucleus, EC 3.1.4.11
   H2O + 1-phosphatidyl-1D-myo-inositol 4,5-bisphosphate (1-16:1, 2-16:1) -> 1D-myo-inositol 1,4,5-trisphosphate + 6 H+ + diglyceride (1-16:1, 2-16:1)  (nucleus)
   Genes: P40977
   Evidence: PMID 17382260
   Note: model.S(607,1765) curated (PR #222)

54. PI 4,5-P2 phospholipase C (1-18:0, 2-16:1), nucleus, EC 3.1.4.11
   H2O + 1-phosphatidyl-1D-myo-inositol 4,5-bisphosphate (1-18:0, 2-16:1) -> 1D-myo-inositol 1,4,5-trisphosphate + 6 H+ + diglyceride (1-18:0, 2-16:1)  (nucleus)
   Genes: P40977
   Evidence: PMID 17382260
   Note: model.S(607,1766) curated (PR #222)

55. PI 4,5-P2 phospholipase C (1-18:1, 2-16:1), nucleus, EC 3.1.4.11
   H2O + 1-phosphatidyl-1D-myo-inositol 4,5-bisphosphate (1-18:1, 2-16:1) -> 1D-myo-inositol 1,4,5-trisphosphate + 6 H+ + diglyceride (1-18:1, 2-16:1)  (nucleus)
   Genes: P40977
   Evidence: PMID 17382260
   Note: model.S(607,1767) curated (PR #222)

56. PI 4,5-P2 phospholipase C (1-16:0, 2-18:1), nucleus, EC 3.1.4.11
   H2O + 1-phosphatidyl-1D-myo-inositol 4,5-bisphosphate (1-16:0, 2-18:1) -> 1D-myo-inositol 1,4,5-trisphosphate + 6 H+ + diglyceride (1-16:0, 2-18:1)  (nucleus)
   Genes: P40977
   Evidence: PMID 17382260
   Note: model.S(607,1768) curated (PR #222)

57. PI 4,5-P2 phospholipase C (1-16:1, 2-18:1), nucleus, EC 3.1.4.11
   H2O + 1-phosphatidyl-1D-myo-inositol 4,5-bisphosphate (1-16:1, 2-18:1) -> 1D-myo-inositol 1,4,5-trisphosphate + 6 H+ + diglyceride (1-16:1, 2-18:1)  (nucleus)
   Genes: P40977
   Evidence: PMID 17382260
   Note: model.S(607,1769) curated (PR #222)

58. PI 4,5-P2 phospholipase C (1-18:0, 2-18:1), nucleus, EC 3.1.4.11
   H2O + 1-phosphatidyl-1D-myo-inositol 4,5-bisphosphate (1-18:0, 2-18:1) -> 1D-myo-inositol 1,4,5-trisphosphate + 6 H+ + diglyceride (1-18:0, 2-18:1)  (nucleus)
   Genes: P40977
   Evidence: PMID 17382260
   Note: model.S(607,1770) curated (PR #222)

59. PI 4,5-P2 phospholipase C (1-18:1, 2-18:1), nucleus, EC 3.1.4.11
   H2O + 1-phosphatidyl-1D-myo-inositol 4,5-bisphosphate (1-18:1, 2-18:1) -> 1D-myo-inositol 1,4,5-trisphosphate + 6 H+ + diglyceride (1-18:1, 2-18:1)  (nucleus)
   Genes: P40977
   Evidence: PMID 17382260
   Note: model.S(607,1771) curated (PR #222)

60. PI 3-P phosphatase (1-16:0, 2-16:1), ER membrane, EC 3.1.3.-
   H2O + 1-phosphatidyl-1D-myo-inositol 3-phosphate (1-16:0, 2-16:1) -> 2 H+ + phosphate + 1-phosphatidyl-1D-myo-inositol (1-16:0, 2-16:1)  (erm)
   Genes: O60162 or O14127
   Evidence: PMID 22345606
   Note: model.S(1281,1802) curated (PR #222)

61. PI 3-P phosphatase (1-16:1, 2-16:1), ER membrane, EC 3.1.3.-
   H2O + 1-phosphatidyl-1D-myo-inositol 3-phosphate (1-16:1, 2-16:1) -> 2 H+ + phosphate + 1-phosphatidyl-1D-myo-inositol (1-16:1, 2-16:1)  (erm)
   Genes: O60162 or O14127
   Evidence: PMID 22345606
   Note: model.S(1281,1803) curated (PR #222)

62. PI 3-P phosphatase (1-18:0, 2-16:1), ER membrane, EC 3.1.3.-
   H2O + 1-phosphatidyl-1D-myo-inositol 3-phosphate (1-18:0, 2-16:1) -> 2 H+ + phosphate + 1-phosphatidyl-1D-myo-inositol (1-18:0, 2-16:1)  (erm)
   Genes: O60162 or O14127
   Evidence: PMID 22345606
   Note: model.S(1281,1804) curated (PR #222)

63. PI 3-P phosphatase (1-18:1, 2-16:1), ER membrane, EC 3.1.3.-
   H2O + 1-phosphatidyl-1D-myo-inositol 3-phosphate (1-18:1, 2-16:1) -> 2 H+ + phosphate + 1-phosphatidyl-1D-myo-inositol (1-18:1, 2-16:1)  (erm)
   Genes: O60162 or O14127
   Evidence: PMID 22345606
   Note: model.S(1281,1805) curated (PR #222)

64. PI 3-P phosphatase (1-16:0, 2-18:1), ER membrane, EC 3.1.3.-
   H2O + 1-phosphatidyl-1D-myo-inositol 3-phosphate (1-16:0, 2-18:1) -> 2 H+ + phosphate + 1-phosphatidyl-1D-myo-inositol (1-16:0, 2-18:1)  (erm)
   Genes: O60162 or O14127
   Evidence: PMID 22345606
   Note: model.S(1281,1806) curated (PR #222)

65. PI 3-P phosphatase (1-16:1, 2-18:1), ER membrane, EC 3.1.3.-
   H2O + 1-phosphatidyl-1D-myo-inositol 3-phosphate (1-16:1, 2-18:1) -> 2 H+ + phosphate + 1-phosphatidyl-1D-myo-inositol (1-16:1, 2-18:1)  (erm)
   Genes: O60162 or O14127
   Evidence: PMID 22345606
   Note: model.S(1281,1807) curated (PR #222)

66. PI 3-P phosphatase (1-18:0, 2-18:1), ER membrane, EC 3.1.3.-
   H2O + 1-phosphatidyl-1D-myo-inositol 3-phosphate (1-18:0, 2-18:1) -> 2 H+ + phosphate + 1-phosphatidyl-1D-myo-inositol (1-18:0, 2-18:1)  (erm)
   Genes: O60162 or O14127
   Evidence: PMID 22345606
   Note: model.S(1281,1808) curated (PR #222)

67. PI 3-P phosphatase (1-18:1, 2-18:1), ER membrane, EC 3.1.3.-
   H2O + 1-phosphatidyl-1D-myo-inositol 3-phosphate (1-18:1, 2-18:1) -> 2 H+ + phosphate + 1-phosphatidyl-1D-myo-inositol (1-18:1, 2-18:1)  (erm)
   Genes: O60162 or O14127
   Evidence: PMID 22345606
   Note: model.S(1281,1809) curated (PR #222)

68. PI 3-P phosphatase (1-16:0, 2-16:1), Golgi membrane, EC 3.1.3.-
   H2O + 1-phosphatidyl-1D-myo-inositol 3-phosphate (1-16:0, 2-16:1) -> phosphate + 2 H+ + 1-phosphatidyl-1D-myo-inositol (1-16:0, 2-16:1)  (gm)
   Genes: O60162 or O14127
   Evidence: PMID 22345606
   Note: model.S(1640,1810) curated (PR #222)

69. phosphatidylinositol 4-kinase (1-16:0, 2-16:1), Golgi membrane, EC 2.7.1.67
   H+ + 1-phosphatidyl-1D-myo-inositol (1-16:0, 2-16:1) + ATP -> ADP + 1-phosphatidyl-1D-myo-inositol 4-phosphate (1-16:0, 2-16:1)  (gm)
   Genes: Q09711 and Q10366
   Evidence: PMID 22345606
   Note: model.S(1640,1520) curated (PR #222)

70. PI 4-P phosphatase (1-16:0, 2-16:1), Golgi membrane, EC 3.1.3.-
   H2O + 1-phosphatidyl-1D-myo-inositol 4-phosphate (1-16:0, 2-16:1) -> phosphate + 2 H+ + 1-phosphatidyl-1D-myo-inositol (1-16:0, 2-16:1)  (gm)
   Genes: O60162 or O14127
   Evidence: PMID 22345606
   Note: model.S(1640,1842) curated (PR #222)

71. PI 3-P phosphatase (1-16:1, 2-16:1), Golgi membrane, EC 3.1.3.-
   H2O + 1-phosphatidyl-1D-myo-inositol 3-phosphate (1-16:1, 2-16:1) -> phosphate + 2 H+ + 1-phosphatidyl-1D-myo-inositol (1-16:1, 2-16:1)  (gm)
   Genes: O60162 or O14127
   Evidence: PMID 22345606
   Note: model.S(1640,1811) curated (PR #222)

72. phosphatidylinositol 4-kinase (1-16:1, 2-16:1), Golgi membrane, EC 2.7.1.67
   H+ + ATP + 1-phosphatidyl-1D-myo-inositol (1-16:1, 2-16:1) -> ADP + 1-phosphatidyl-1D-myo-inositol 4-phosphate (1-16:1, 2-16:1)  (gm)
   Genes: Q09711 and Q10366
   Evidence: PMID 22345606
   Note: model.S(1640,1521) curated (PR #222)

73. PI 4-P phosphatase (1-16:1, 2-16:1), Golgi membrane, EC 3.1.3.-
   H2O + 1-phosphatidyl-1D-myo-inositol 4-phosphate (1-16:1, 2-16:1) -> phosphate + 2 H+ + 1-phosphatidyl-1D-myo-inositol (1-16:1, 2-16:1)  (gm)
   Genes: O60162 or O14127
   Evidence: PMID 22345606
   Note: model.S(1640,1843) curated (PR #222)

74. PI 3-P phosphatase (1-18:0, 2-16:1), Golgi membrane, EC 3.1.3.-
   H2O + 1-phosphatidyl-1D-myo-inositol 3-phosphate (1-18:0, 2-16:1) -> phosphate + 2 H+ + 1-phosphatidyl-1D-myo-inositol (1-18:0, 2-16:1)  (gm)
   Genes: O60162 or O14127
   Evidence: PMID 22345606
   Note: model.S(1640,1812) curated (PR #222)

75. phosphatidylinositol 4-kinase (1-18:0, 2-16:1), Golgi membrane, EC 2.7.1.67
   H+ + ATP + 1-phosphatidyl-1D-myo-inositol (1-18:0, 2-16:1) -> ADP + 1-phosphatidyl-1D-myo-inositol 4-phosphate (1-18:0, 2-16:1)  (gm)
   Genes: Q09711 and Q10366
   Evidence: PMID 22345606
   Note: model.S(1640,1522) curated (PR #222)

76. PI 4-P phosphatase (1-18:0, 2-16:1), Golgi membrane, EC 3.1.3.-
   H2O + 1-phosphatidyl-1D-myo-inositol 4-phosphate (1-18:0, 2-16:1) -> phosphate + 2 H+ + 1-phosphatidyl-1D-myo-inositol (1-18:0, 2-16:1)  (gm)
   Genes: O60162 or O14127
   Evidence: PMID 22345606
   Note: model.S(1640,1844) curated (PR #222)

77. PI 3-P phosphatase (1-18:1, 2-16:1), Golgi membrane, EC 3.1.3.-
   H2O + 1-phosphatidyl-1D-myo-inositol 3-phosphate (1-18:1, 2-16:1) -> phosphate + 2 H+ + 1-phosphatidyl-1D-myo-inositol (1-18:1, 2-16:1)  (gm)
   Genes: O60162 or O14127
   Evidence: PMID 22345606
   Note: model.S(1640,1813) curated (PR #222)

78. phosphatidylinositol 4-kinase (1-18:1, 2-16:1), Golgi membrane, EC 2.7.1.67
   H+ + ATP + 1-phosphatidyl-1D-myo-inositol (1-18:1, 2-16:1) -> ADP + 1-phosphatidyl-1D-myo-inositol 4-phosphate (1-18:1, 2-16:1)  (gm)
   Genes: Q09711 and Q10366
   Evidence: PMID 22345606
   Note: model.S(1640,1523) curated (PR #222)

79. PI 4-P phosphatase (1-18:1, 2-16:1), Golgi membrane, EC 3.1.3.-
   H2O + 1-phosphatidyl-1D-myo-inositol 4-phosphate (1-18:1, 2-16:1) -> phosphate + 2 H+ + 1-phosphatidyl-1D-myo-inositol (1-18:1, 2-16:1)  (gm)
   Genes: O60162 or O14127
   Evidence: PMID 22345606
   Note: model.S(1640,1845) curated (PR #222)

80. PI 3-P phosphatase (1-16:0, 2-18:1), Golgi membrane, EC 3.1.3.-
   H2O + 1-phosphatidyl-1D-myo-inositol 3-phosphate (1-16:0, 2-18:1) -> phosphate + 2 H+ + 1-phosphatidyl-1D-myo-inositol (1-16:0, 2-18:1)  (gm)
   Genes: O60162 or O14127
   Evidence: PMID 22345606
   Note: model.S(1640,1814) curated (PR #222)

81. phosphatidylinositol 4-kinase (1-16:0, 2-18:1), Golgi membrane, EC 2.7.1.67
   H+ + ATP + 1-phosphatidyl-1D-myo-inositol (1-16:0, 2-18:1) -> ADP + 1-phosphatidyl-1D-myo-inositol 4-phosphate (1-16:0, 2-18:1)  (gm)
   Genes: Q09711 and Q10366
   Evidence: PMID 22345606
   Note: model.S(1640,1524) curated (PR #222)

82. PI 4-P phosphatase (1-16:0, 2-18:1), Golgi membrane, EC 3.1.3.-
   H2O + 1-phosphatidyl-1D-myo-inositol 4-phosphate (1-16:0, 2-18:1) -> phosphate + 2 H+ + 1-phosphatidyl-1D-myo-inositol (1-16:0, 2-18:1)  (gm)
   Genes: O60162 or O14127
   Evidence: PMID 22345606
   Note: model.S(1640,1846) curated (PR #222)

83. PI 3-P phosphatase (1-16:1, 2-18:1), Golgi membrane, EC 3.1.3.-
   H2O + 1-phosphatidyl-1D-myo-inositol 3-phosphate (1-16:1, 2-18:1) -> phosphate + 2 H+ + 1-phosphatidyl-1D-myo-inositol (1-16:1, 2-18:1)  (gm)
   Genes: O60162 or O14127
   Evidence: PMID 22345606
   Note: model.S(1640,1815) curated (PR #222)

84. phosphatidylinositol 4-kinase (1-16:1, 2-18:1), Golgi membrane, EC 2.7.1.67
   H+ + ATP + 1-phosphatidyl-1D-myo-inositol (1-16:1, 2-18:1) -> ADP + 1-phosphatidyl-1D-myo-inositol 4-phosphate (1-16:1, 2-18:1)  (gm)
   Genes: Q09711 and Q10366
   Evidence: PMID 22345606
   Note: model.S(1640,1525) curated (PR #222)

85. PI 4-P phosphatase (1-16:1, 2-18:1), Golgi membrane, EC 3.1.3.-
   H2O + 1-phosphatidyl-1D-myo-inositol 4-phosphate (1-16:1, 2-18:1) -> phosphate + 2 H+ + 1-phosphatidyl-1D-myo-inositol (1-16:1, 2-18:1)  (gm)
   Genes: O60162 or O14127
   Evidence: PMID 22345606
   Note: model.S(1640,1847) curated (PR #222)

86. PI 3-P phosphatase (1-18:0, 2-18:1), Golgi membrane, EC 3.1.3.-
   H2O + 1-phosphatidyl-1D-myo-inositol 3-phosphate (1-18:0, 2-18:1) -> phosphate + 2 H+ + 1-phosphatidyl-1D-myo-inositol (1-18:0, 2-18:1)  (gm)
   Genes: O60162 or O14127
   Evidence: PMID 22345606
   Note: model.S(1640,1816) curated (PR #222)

87. phosphatidylinositol 4-kinase (1-18:0, 2-18:1), Golgi membrane, EC 2.7.1.67
   H+ + ATP + 1-phosphatidyl-1D-myo-inositol (1-18:0, 2-18:1) -> ADP + 1-phosphatidyl-1D-myo-inositol 4-phosphate (1-18:0, 2-18:1)  (gm)
   Genes: Q09711 and Q10366
   Evidence: PMID 22345606
   Note: model.S(1640,1526) curated (PR #222)

88. PI 4-P phosphatase (1-18:0, 2-18:1), Golgi membrane, EC 3.1.3.-
   H2O + 1-phosphatidyl-1D-myo-inositol 4-phosphate (1-18:0, 2-18:1) -> phosphate + 2 H+ + 1-phosphatidyl-1D-myo-inositol (1-18:0, 2-18:1)  (gm)
   Genes: O60162 or O14127
   Evidence: PMID 22345606
   Note: model.S(1640,1848) curated (PR #222)

89. PI 3-P phosphatase (1-18:1, 2-18:1), Golgi membrane, EC 3.1.3.-
   H2O + 1-phosphatidyl-1D-myo-inositol 3-phosphate (1-18:1, 2-18:1) -> phosphate + 2 H+ + 1-phosphatidyl-1D-myo-inositol (1-18:1, 2-18:1)  (gm)
   Genes: O60162 or O14127
   Evidence: PMID 22345606
   Note: model.S(1640,1817) curated (PR #222)